Carbohydrate Metabolism:Pyruvate metabolism in an organism or community that the file does not name
Subsystem of iCY1106 (Fxe/biomodels), a genome-scale metabolic model of an organism or community that the file does not name. It holds 14 reactions and 15 genes.

reaction | equation | compartment | EC | gene rule | PMID
Acetyl-CoA carboxylase | adenosine 5'-triphosphate + acetyl coenzyme a + hydrogencarbonate <-> adenosine 5'-diphosphate + orthophosphate + malonyl-coa | cytoplasm | 6.4.1.2 | MA-184-380 | -
Methylmalonate-semialdehyde dehydrogenase | CoA + nad+ + H2O + (S)-Methylmalonate semialdehyde -> NADH + H+ + hydrogencarbonate + propionyl-coa | mitochondrion | 1.2.1.27 | MA-153-351 | -
lactoylglutathione lyase | (r)-s-lactoylglutathione <-> methylglyoxal + glutathione | cytoplasm | 4.4.1.5 | MA-101-220 | -
hydroxyacylglutathione hydrolase | H2O + (r)-s-lactoylglutathione -> H+ + glutathione + (r)-lactate | cytoplasm | 3.1.2.6 | (MA-055-255) or (MA-213-29) | -
hydroxyacylglutathione hydrolase | H2O + (r)-s-lactoylglutathione -> H+ + (r)-lactate + glutathione | mitochondrion | 3.1.2.6 | MA-213-29 | -
D-lactate dehydrogenase | nad+ + (r)-lactate <-> pyruvate + NADH + H+ | mitochondrion | 1.1.1.28 | MA-213-573 | -
glyoxylate reductase (NADP[c] +) | H+ + NADPH + glyoxylate -> NADP+ + glycolate | cytoplasm | 1.1.1.79 | MA-182-48 | -
malate dehydrogenase (oxaloacetate-decarboxylating) (NADP[m] +) | NADP+ + (s)-malate -> pyruvate + CO2 + NADPH | mitochondrion | 1.1.1.40 | (MA-055-83) or (MA-213-443) | -
malate dehydrogenase (oxaloacetate-decarboxylating) (NADP[m] +) | NADP+ + (s)-malate -> pyruvate + NADPH + CO2 | cytoplasm | 1.1.1.40 | - | -
pyruvate, water dikinase | adenosine 5'-triphosphate + orthophosphate + pyruvate -> H+ + phosphoenolpyruvate + adenosine 5'-monophosphate + diphosphate | cytoplasm | 2.7.9.2 | MA-090-252 | -
Homocitrate synthase | H2O + acetyl coenzyme a + 2-oxoglutarate -> H+ + CoA + 2-hydroxybutane-1,2,4-tricarboxylate | cytoplasm | 2.3.3.14 | MA-297-34 | -
acetyl-CoA C-acetyltransferase | CoA + acetoacetyl coenzyme a <-> 2 acetyl coenzyme a | peroxisome | 2.3.1.9 | MA-120-502 | -
Malate synthase | acetyl coenzyme a + H2O + glyoxylate <-> CoA + H+ + (s)-malate | peroxisome | 2.3.3.9 | (MA-270-70) or (MA-297-131) | -
acetyl-CoA C-acetyltransferase | CoA + acetoacetyl coenzyme a -> 2 acetyl coenzyme a | mitochondrion | 2.3.1.9 | MA-153-356 | -